Cardiolipin Biosynthesis CL(18:4(6Z,9Z,12Z,15Z)/14:0/14:0/22:6(4Z,7Z,10Z,13Z,16Z,19Z)) (SMP0218864)

Organism: Homo sapiens
Category: Metabolic

Description:
Cardiolipin (CL) is an important component of the inner mitochondrial membrane where it constitutes about 20% of the total lipid composition. It is essential for the optimal function of numerous enzymes that are involved in mitochondrial energy metabolism (Wikipedia). Cardiolipin biosynthesis occurs mainly in the mitochondria, but there also exists an alternative synthesis route for CDP-diacylglycerol that takes place in the endoplasmic reticulum. This second route may supplement this pathway. All membrane-localized enzymes are coloured dark green in the image. First, dihydroxyacetone phosphate (or glycerone phosphate) from glycolysis is used by the cytosolic enzyme glycerol-3-phosphate dehydrogenase [NAD(+)] to synthesize sn-glycerol 3-phosphate. Second, the mitochondrial outer membrane enzyme glycerol-3-phosphate acyltransferase esterifies an acyl-group to the sn-1 position of sn-glycerol 3-phosphate to form 1-acyl-sn-glycerol 3-phosphate (lysophosphatidic acid or LPA). Third, the enzyme 1-acyl-sn-glycerol-3-phosphate acyltransferase converts LPA into phosphatidic acid (PA or 1,2-diacyl-sn-glycerol 3-phosphate) by esterifying an acyl-group to the sn-2 position of the glycerol backbone. PA is then transferred to the inner mitochondrial membrane to continue cardiolipin synthesis. Fourth, magnesium-dependent phosphatidate cytidylyltransferase catalyzes the conversion of PA into CDP-diacylglycerol. Fifth, CDP-diacylglycerol--glycerol-3-phosphate 3-phosphatidyltransferase synthesizes phosphatidylglycerophosphate (PGP). Sixth, phosphatidylglycerophosphatase and protein-tyrosine phosphatase dephosphorylates PGP to form phosphatidylglycerol (PG). Last, cardiolipin synthase catalyzes the synthesis of cardiolipin by transferring a phosphatidyl group from a second CDP-diacylglycerol to PG. It requires a divalent metal cation cofactor.

References:
PMID 16678169, PMID 21173190, PMID 22409430, PMID 18238778, PMID 16460752, PMID 24549054, PMID 7772607, PMID 14702039, PMID 17974005